# Nitrogen cycle - Paraburkholderia hospita
KEGG pathway phs01310
Organism: Paraburkholderia hospita (Prokaryotes > Bacteria > Betaproteobacteria > Paraburkholderia)
Derived from the reference map by orthology, which does not show that the pathway is active here.
Class: Pathway map

[Dissimilatory nitrate reduction, nitrate => ammonia (module M00530, complete in this genome)]
(1) Nitrate => Nitrite. Nitrite + Acceptor + H2O <=> Nitrate + Reduced acceptor (R00798, EC 1.7.99.-). Catalysed by nitrate reductase / nitrite oxidoreductase, alpha subunit: C2L64_25145; nitrate reductase / nitrite oxidoreductase, beta subunit: narH (C2L64_25140); nitrate reductase gamma subunit: narI (C2L64_25130). Alternatively: Nitrate + Hydroquinone <=> Nitrite + Quinone + H2O (R09497, EC 1.7.5.1). Catalysed by nitrate reductase / nitrite oxidoreductase, alpha subunit: C2L64_25145; nitrate reductase / nitrite oxidoreductase, beta subunit: narH; nitrate reductase gamma subunit: narI.
(2) Nitrite => Ammonia. Ammonia + 3 NAD+ + 2 H2O <=> Nitrite + 3 NADH + 3 H+ (R00787, EC 1.7.1.15). Catalysed by nitrite reductase (NADH) large subunit: C2L64_41295; nitrite reductase (NADH) small subunit: nirD (C2L64_41290).

[Modules complete in this genome]
- Dissimilatory nitrate reduction, nitrate => ammonia (M00530)
